Cardiolipin Biosynthesis CL(11:0/i-18:0/22:0/23:0) (SMP0615423)

Organism: Rattus norvegicus
Category: Metabolite Pathway / Metabolic
Propagated by homology from SMP0188621

Description:
Cardiolipin (CL) is an important component of the inner mitochondrial membrane where it constitutes about 20% of the total lipid composition. It is essential for the optimal function of numerous enzymes that are involved in mitochondrial energy metabolism (Wikipedia). Cardiolipin biosynthesis occurs mainly in the mitochondria, but there also exists an alternative synthesis route for CDP-diacylglycerol that takes place in the endoplasmic reticulum. This second route may supplement this pathway. All membrane-localized enzymes are coloured dark green in the image. First, dihydroxyacetone phosphate (or glycerone phosphate) from glycolysis is used by the cytosolic enzyme glycerol-3-phosphate dehydrogenase [NAD(+)] to synthesize sn-glycerol 3-phosphate. Second, the mitochondrial outer membrane enzyme glycerol-3-phosphate acyltransferase esterifies an acyl-group to the sn-1 position of sn-glycerol 3-phosphate to form 1-acyl-sn-glycerol 3-phosphate (lysophosphatidic acid or LPA). Third, the enzyme 1-acyl-sn-glycerol-3-phosphate acyltransferase converts LPA into phosphatidic acid (PA or 1,2-diacyl-sn-glycerol 3-phosphate) by esterifying an acyl-group to the sn-2 position of the glycerol backbone. PA is then transferred to the inner mitochondrial membrane to continue cardiolipin synthesis. Fourth, magnesium-dependent phosphatidate cytidylyltransferase catalyzes the conversion of PA into CDP-diacylglycerol. Fifth, CDP-diacylglycerol--glycerol-3-phosphate 3-phosphatidyltransferase synthesizes phosphatidylglycerophosphate (PGP). Sixth, phosphatidylglycerophosphatase and protein-tyrosine phosphatase dephosphorylates PGP to form phosphatidylglycerol (PG). Last, cardiolipin synthase catalyzes the synthesis of cardiolipin by transferring a phosphatidyl group from a second CDP-diacylglycerol to PG. It requires a divalent metal cation cofactor.

References:
PMID 15057822, PMID 22673903, PMID 15489334, PMID 15632090